A KEGG organism pathway
Organism: Limosilactobacillus fermentum IFO 3956 (Prokaryotes > Bacteria > Bacilli > Limosilactobacillus)
Derived from the reference map by orthology, which does not show that the pathway is active here.

Reactions
Digalactosylceramide => Galactosylceramide. Digalactosylceramide + H2O <=> Galactosylceramide + D-Galactose (R04019, EC 3.2.1.22). Catalysed by alpha-galactosidase: LAF_1777.
Lactosylceramide => Glucosylceramide. Lactosylceramide + H2O <=> Glucosylceramide + D-Galactose (R03355, EC 3.2.1.23). Catalysed by beta-galactosidase: LAF_0247, LAF_0248.
alpha-D-Galactosyl-(1->4)-beta-D-galactosyl-(1->4)-beta-D-glucosyl-(1<->1)-ceramide => Lactosylceramide. alpha-D-Galactosyl-(1->4)-beta-D-galactosyl-(1->4)-beta-D-glucosyl-(1<->1)-ceramide + H2O <=> D-Galactose + Lactosylceramide (R03618, EC 3.2.1.22). Catalysed by alpha-galactosidase: LAF_1777.

This pathway is Sphingolipid metabolism - Limosilactobacillus fermentum IFO 3956.
KEGG pathway lfe00600
Class: Metabolism > Lipid metabolism
